Tyrosine Biosynthesis (PW327601)

Organism: Yersinia frederiksenii ATCC 33641
Category: Metabolic
Propagated by homology from PW000806

Summary
Tyrosine is one of the amino acid used in protein synthesis. The tyrosine biosynthesis pathways is connected with the chorismate biosynthesis pathway. Chorismate biosynthesis produce the chorismate, which can further be converted to prephenate by T-protein. Combined with cofactor, NAD, prephenate has been further converted to 4-Hydroxyphenylpyruvic acid by T-protein with generated NADH and carbon dioxide. Tyrosine aminotransferase catalyzes 4-Hydroxyphenylpyruvic acid to tyrosine, and also converts glutamic acid to oxoglutaric acid. Tyrosine will be further catalyzed into various molecules such as 2-iminoacetate, p-Cresol, 5'Deoxyadenosine and L-Methionine; or it will be exported from cell via the lysine exporter.